Naphthalene degradation in Acinetobacter baumannii Naval 17
Subsystem of AGORA2 Acinetobacter baumannii Naval 17, a genome-scale metabolic model of Acinetobacter baumannii Naval 17, version 2.01. It holds 4 reactions and 2 genes.

1. salicylate,NADH:oxygen oxidoreductase, EC 1.14.13.1
   4-Hydroxymethylsalicylate + 2 H+ + NADH + O2 -> 4-Hydroxymethylcatechol + CO2 + H2O + NAD+  (cytosol)
   Genes: ACINNAV7_RS10155

2. salicylate,NADH:oxygen oxidoreductase, EC 1.14.13.1
   2 H+ + m-Cresotic acid + NADH + O2 -> 4-Methylcatechol + CO2 + H2O + NAD+  (cytosol)
   Genes: ACINNAV7_RS10155

3. Acetyl-CoA:acetoacetyl-CoA transferase, alpha subunit (EC 2.8.3.8), EC 2.8.3.-
   Naphthyl-2-methyl-succinic acid + Succinyl-CoA <-> Naphthyl-2-methyl-succinyl-CoA + Succinate  (cytosol)
   Genes: unknown gene and ACINNAV7_RS23130

4. salicylate,NADH:oxygen oxidoreductase, EC 1.14.13.1
   3-Methylsalicylate + 2 H+ + NADH + O2 -> 3-Methylcatechol + CO2 + H2O + NAD+  (cytosol)
   Genes: ACINNAV7_RS10155

Genes: ACINNAV7_RS10155, ACINNAV7_RS23130